AGORA 1.03 Streptococcus salivarius JIM8777, a genome-scale metabolic model of Streptococcus salivarius JIM8777: subsystems with one or two reactions

Benzoate degradation
1. 4-oxalocrotonate tautomerase (2HMCOXT)
   2-Hydroxymuconate <-> 4-Oxalocrotonate  (cytosol)
   Genes: g.26457.CDS.729

beta-Alanine metabolism
1. Aminobutyraldehyde Dehydrogenase (ABUTD), EC 1.2.1.-, 1.2.1.19, 1.2.1.3
   4-Aminobutanal + H2O + NAD+ -> 4-Aminobutanoate + 2 H+ + NADH  (cytosol)
   Genes: g.26457.CDS.1684

Fatty acid oxidation
1. Acetyl Coenzyme A Acp Transacylase (ACOATA), EC 2.3.1.-, 2.3.1.179, 2.3.1.180
   acyl carrier protein + Acetyl-CoA <-> Acetyl-ACP + CoA  (cytosol)
   Genes: g.26457.CDS.776 and g.26457.CDS.215
2. Malonyl Coenzyme A-Acp Transacylase (MCOATA), EC 2.3.1.-, 2.3.1.0, 2.3.1.39
   acyl carrier protein + Malonyl-CoA <-> CoA + Malonyl-[acyl-carrier protein]  (cytosol)
   Genes: g.26457.CDS.673

Biotin metabolism
1. biotin-[acetyl-CoA-carboxylase] ligase, irreversible (BACCLi)
   Biotinyl-5-AMP + Diphosphate -> ATP + Biotin + H+  (cytosol)
   Genes: g.26457.CDS.70
2. biotin-carboxyl-carrier-protein:carbon-dioxide ligase (ADP-forming) (BTNCLi)
   Holocarboxylase (biotin covalent bound to Lys residue of apoC) + ATP + Bicarbonate -> ADP + Carboxybiotin-carboxyl-carrier protein + H+ + phosphate  (cytosol)
   Genes: g.26457.CDS.372 and g.26457.CDS.70 and g.26457.CDS.665 and g.26457.CDS.70

Nucleotide sugar metabolism
1. Glucose-1-Phosphate Thymidylyltransferase (G1PTT), EC 2.7.7.24
   dTTP + D-Glucose 1-phosphate + H+ -> dTDP-glucose(2-) + Diphosphate  (cytosol)
   Genes: g.26457.CDS.881
2. DTDPglucose 4, 6-Dehydratase (TDPGDH), EC 4.2.1.46
   dTDP-glucose(2-) -> dTDP-4-dehydro-6-deoxy-alpha-D-glucose(2-) + H2O  (cytosol)
   Genes: g.26457.CDS.742

Ascorbate and aldarate metabolism
1. galactarate dehydratase (GALCTD), EC 4.2.1.42
   D-Galactarate -> 5-Dehydro-4-deoxy-D-glucarate + H2O  (cytosol)
   Genes: g.26457.CDS.742

tRNA Charging
1. glutamyl-tRNA reductase (GLUTRR), EC 1.2.1.70
   L-Glutamyl-tRNA(Glu) + H+ + NADPH -> L-Glutamate 1-semialdehyde + NADP+ + tRNA (Glu)  (cytosol)
2. Glutamyl-tRNA synthetase (GLUTRS), EC 6.1.1, 6.1.1.17, 6.1.1.24
   ATP + L-glutamate(1-) + tRNA (Glu) -> AMP + L-Glutamyl-tRNA(Glu) + Diphosphate  (cytosol)
   Genes: g.26457.CDS.1660

Glyoxylate and dicarboxylate metabolism
1. Glycerate Kinase (GLYCK2), EC 2.7.1.165, 2.7.1.31
   ATP + D-glycerate -> D-Glycerate 2-phosphate + ADP + H+  (cytosol)
   Genes: g.26457.CDS.1878
2. Phosphoglycolate Phosphatase (PGLYCP), EC 3.1.3.18
   2-phosphonatoglycolate(3-) + H2O -> glycolate + phosphate  (cytosol)
   Genes: g.26457.CDS.1266

Tetrahydrobiopterin metabolism
1. GTP Cyclohydrolase I (GTPCI), EC 3.5.4.16
   GTP + H2O -> 7,8-dihydroneopterin 3-triphosphate(4-) + Formate + H+  (cytosol)
   Genes: 347253.5.peg.1473

Miscellaneous
1. NADH peroxidase (H202D)
   Hydrogen peroxide + H+ + NADH <-> 2 H2O + NAD+  (cytosol)
   Genes: g.26457.CDS.1533 or g.26457.CDS.1533
2. Carboxylic Acid Dissociation (H2CO3D)
   CO2 + H2O <-> H+ + Bicarbonate  (cytosol)
   Genes: g.26457.CDS.1623 or g.26457.CDS.1461

Lipopolysaccharide biosynthesis
1. 3-deoxy-manno-octulosonate cytidylyltransferase (KDOCT2), EC 2.7.7.38
   CTP + 3-Deoxy-D-manno-2-octulosonate -> CMP-3-deoxy-D-manno-octulosonate + Diphosphate  (cytosol)
   Genes: g.26457.CDS.484
2. dTDP-4-dehydrorhamnose reductase, reversible (TDPDRRr)
   dTDP-4-dehydro-6-deoxy-L-mannose(2-) + H+ + NADPH <-> dTDP-L-rhamnose + NADP+  (cytosol)
   Genes: g.26457.CDS.1110 or g.26457.CDS.1110

Oxidative phosphorylation
1. Inorganic Diphosphatase (PPA), EC 3.6.1.1
   H2O + Diphosphate -> H+ + 2 phosphate  (cytosol)
   Genes: g.26457.CDS.764

Plant polysaccharide degradation
1. raffinose hydrolyzing enzyme (RAFH), EC 3.2.1.26
   H2O + Raffinose -> D-Fructose + Melibiose  (cytosol)
   Genes: g.26457.CDS.1703 or g.26457.CDS.1013

Vitamin A metabolism
1. Retinol Dehydrogenase (All-Trans) (RDH1), EC 1.1.1.1, 1.1.1.105
   NAD+ + All-trans-Retinol <-> H+ + NADH + All-trans-Retinal  (cytosol)
   Genes: g.26457.CDS.1347 or g.26457.CDS.1045 or g.26457.CDS.1535

Lipoate metabolism
1. RE1944 (RE1944C), EC 2.7.7.63, 6.3.1.20
   ATP + Lipoate <-> lipoyl-AMP(1-) + Diphosphate  (cytosol)
   Genes: g.26457.CDS.821

Carbon fixation in photosynthetic organisms
1. Sedoheptulose 1,7-bisphosphate 1-phosphohydrolase (S17BPH)
   H2O + Sedoheptulose 1,7-bisphosphate -> phosphate + Sedoheptulose 7-phosphate  (cytosol)
   Genes: g.26457.CDS.553

ROS detoxification
1. Superoxide Dismutase (SPODM), EC 1.15.1.1
   2 H+ + 2 superoxide -> Hydrogen peroxide + O2  (cytosol)
   Genes: g.26457.CDS.934
2. hydrogen peroxide reductase (thioredoxin) (THIORDXi), EC 1.11.1.15, 1.11.1.16
   Hydrogen peroxide + Reduced thioredoxin -> 2 H2O + Oxidized thioredoxin  (cytosol)
   Genes: g.26457.CDS.1577

Others
1. Peptide-methionine thioredoxin-disulfide S-oxidoreductase (TRDOXOX)
   H2O + Peptide-L-methionine + Oxidized thioredoxin <-> Peptide-L-methionine (R)-S-oxide + Reduced thioredoxin  (cytosol)
   Genes: g.26457.CDS.1243

Sulfur metabolism
1. Thioredoxin reductase (EC 1.8.1.9) (TRDRr)
   H+ + NADPH + Oxidized thioredoxin <-> NADP+ + Reduced thioredoxin  (cytosol)
   Genes: g.26457.CDS.1517 or g.26457.CDS.1528
2. Thiosulfate thiol sulfurtransferase (TSULST)
   2 Reduced glutathione + thiosulfate(2-) <-> Oxidized glutathione + Hydrogen sulfide + Sulfite  (cytosol)
   Genes: g.26457.CDS.1388

CoA catabolism
1. ATP:Pantothenate 4-Phosphotransferase (r0679), EC 2.7.1.33
   N-[(R)-pantothenoyl]-L-cysteinate + ATP <-> N-((R)-4-Phosphopantothenoyl)-L-cysteine + ADP + H+  (cytosol)
   Genes: g.26457.CDS.1494

Bile acid synthesis
1. Alcohol Dehydrogenase Bile Acid Biosynthesis (r0739)
   NAD+ + 5beta-cholestane-3alpha,7alpha,26-triol <-> H+ + NADH + 3alpha,7alpha-dihydroxy-5beta-cholestan-26-al  (cytosol)
   Genes: g.26457.CDS.1347 or g.26457.CDS.1045 or g.26457.CDS.1535